Reduced_model_CF_WT_P2_Bio142 (LewisLabUCSD/iCHO3K): TRANSPORT, EXTRACELLULAR (part 4 of 5)
Organism: an organism or community that the file does not name
750 reactions and 157 genes.

451. Amino Acid-Polyamine-Organocation (APC) TCDB:2.A.3.8.15
   l-isoleucine [cytosol] + l-argininium(1+) [extracellular space] → l-argininium(1+) [cytosol] + l-isoleucine [extracellular space]
   Genes: (Slc7a6 or Slc7a9) and Slc3a2

452. Y+LAT2 Utilized transport
   l-histidine [cytosol] + sodium [extracellular space] + l-isoleucine [extracellular space] → l-isoleucine [cytosol] + sodium [cytosol] + l-histidine [extracellular space]
   Genes: Slc7a6 and Slc3a2

453. Amino Acid-Polyamine-Organocation (APC) TCDB:2.A.3.8.15
   ornithine [extracellular space] + l-isoleucine [cytosol] → ornithine [cytosol] + l-isoleucine [extracellular space]
   Genes: (Slc7a6 or Slc7a9) and Slc3a2

454. Y+LAT2 Utilized transport
   l-citrulline [cytosol] + sodium [extracellular space] + l-isoleucine [extracellular space] → l-isoleucine [cytosol] + sodium [cytosol] + l-citrulline [extracellular space]
   Genes: Slc7a6 and Slc3a2

455. Y+LAT2 Utilized transport
   ornithine [cytosol] + sodium [extracellular space] + l-methionine [extracellular space] → ornithine [extracellular space] + l-methionine [cytosol] + sodium [cytosol]
   Genes: Slc7a6 and Slc3a2

456. Y+LAT2 Utilized transport
   l-methionine [cytosol] + sodium [extracellular space] + l-serine [extracellular space] → l-serine [cytosol] + sodium [cytosol] + l-methionine [extracellular space]
   Genes: Slc7a6 and Slc3a2

457. Y+LAT2 Utilized transport
   l-serine [cytosol] + sodium [extracellular space] + l-methionine [extracellular space] → l-methionine [cytosol] + sodium [cytosol] + l-serine [extracellular space]
   Genes: Slc7a6 and Slc3a2

458. Y+LAT2 Utilized transport
   l-methionine [cytosol] + sodium [extracellular space] + l-tryptophan [extracellular space] → l-tryptophan [cytosol] + sodium [cytosol] + l-methionine [extracellular space]
   Genes: Slc7a6 and Slc3a2

459. Y+LAT2 Utilized transport
   l-tryptophan [cytosol] + sodium [extracellular space] + l-methionine [extracellular space] → l-methionine [cytosol] + sodium [cytosol] + l-tryptophan [extracellular space]
   Genes: Slc7a6 and Slc3a2

460. Y+LAT2 Utilized transport
   l-methionine [cytosol] + sodium [extracellular space] + l-phenylalanine [extracellular space] → l-phenylalanine [cytosol] + sodium [cytosol] + l-methionine [extracellular space]
   Genes: Slc7a6 and Slc3a2

461. Y+LAT2 Utilized transport
   l-phenylalanine [cytosol] + sodium [extracellular space] + l-methionine [extracellular space] → l-methionine [cytosol] + sodium [cytosol] + l-phenylalanine [extracellular space]
   Genes: Slc7a6 and Slc3a2

462. Y+LAT2 Utilized transport
   l-methionine [cytosol] + sodium [extracellular space] + l-tyrosine [extracellular space] → l-tyrosine [cytosol] + sodium [cytosol] + l-methionine [extracellular space]
   Genes: Slc7a6 and Slc3a2

463. Y+LAT2 Utilized transport
   l-tyrosine [cytosol] + sodium [extracellular space] + l-methionine [extracellular space] → l-methionine [cytosol] + sodium [cytosol] + l-tyrosine [extracellular space]
   Genes: Slc7a6 and Slc3a2

464. Y+LAT2 Utilized transport
   l-methionine [cytosol] + l-leucine [extracellular space] + sodium [extracellular space] → l-leucine [cytosol] + sodium [cytosol] + l-methionine [extracellular space]
   Genes: Slc7a6 and Slc3a2

465. L-leucine transport in via sodium symport - reversible
   l-leucine [extracellular space] + sodium [extracellular space] ⇌ l-leucine [cytosol] + sodium [cytosol]
   Genes: Slc6a15 or Slc6a17 or (Slc6a19 and Cltrn) or (Slc6a19 and Ace2)

466. L-leucine transport via diffusion (extracellular to cytosol)
   l-leucine [extracellular space] ⇌ l-leucine [cytosol]
   Genes: Slc43a1 or Slc43a2

467. Amino Acid-Polyamine-Organocation (APC) TCDB:2.A.3.8.1
   l-leucine [cytosol] + l-serine [extracellular space] ⇌ l-serine [cytosol] + l-leucine [extracellular space]
   Genes: Slc7a5

468. L-leucine transport in via sodium symport
   l-leucine [extracellular space] + sodium [extracellular space] → l-leucine [cytosol] + sodium [cytosol]
   Genes: Slc38a2

469. Amino Acid-Polyamine-Organocation (APC) TCDB:2.A.3.8.1
   l-leucine [cytosol] + l-tryptophan [extracellular space] ⇌ l-tryptophan [cytosol] + l-leucine [extracellular space]
   Genes: Slc7a5

470. Amino Acid-Polyamine-Organocation (APC) TCDB:2.A.3.8.1
   l-leucine [cytosol] + l-tyrosine [extracellular space] ⇌ l-tyrosine [cytosol] + l-leucine [extracellular space]
   Genes: Slc7a5

471. Amino Acid-Polyamine-Organocation (APC) TCDB:2.A.3.8.1
   l-proline [cytosol] + l-leucine [extracellular space] ⇌ l-leucine [cytosol] + l-proline [extracellular space]
   Genes: Slc7a5 and Slc3a2

472. Amino Acid-Polyamine-Organocation (APC) TCDB:2.A.3.8.1
   l-threonine [cytosol] + l-leucine [extracellular space] ⇌ l-leucine [cytosol] + l-threonine [extracellular space]
   Genes: Slc7a5 and Slc3a2

473. Y+LAT2 Utilized transport
   l-leucine [cytosol] + sodium [extracellular space] + l-serine [extracellular space] → l-serine [cytosol] + l-leucine [extracellular space] + sodium [cytosol]
   Genes: Slc7a6 and Slc3a2

474. Y+LAT2 Utilized transport
   l-serine [cytosol] + l-leucine [extracellular space] + sodium [extracellular space] → l-leucine [cytosol] + sodium [cytosol] + l-serine [extracellular space]
   Genes: Slc7a6 and Slc3a2

475. Y+LAT2 Utilized transport
   l-leucine [cytosol] + sodium [extracellular space] + l-methionine [extracellular space] → l-methionine [cytosol] + l-leucine [extracellular space] + sodium [cytosol]
   Genes: Slc7a6 and Slc3a2

476. Y+LAT2 Utilized transport
   l-tryptophan [cytosol] + l-leucine [extracellular space] + sodium [extracellular space] → l-leucine [cytosol] + sodium [cytosol] + l-tryptophan [extracellular space]
   Genes: Slc7a6 and Slc3a2

477. Y+LAT2 Utilized transport
   l-leucine [cytosol] + sodium [extracellular space] + l-tryptophan [extracellular space] → l-tryptophan [cytosol] + l-leucine [extracellular space] + sodium [cytosol]
   Genes: Slc7a6 and Slc3a2

478. Y+LAT2 Utilized transport
   l-phenylalanine [cytosol] + l-leucine [extracellular space] + sodium [extracellular space] → l-leucine [cytosol] + sodium [cytosol] + l-phenylalanine [extracellular space]
   Genes: Slc7a6 and Slc3a2

479. Y+LAT2 Utilized transport
   l-leucine [cytosol] + sodium [extracellular space] + l-phenylalanine [extracellular space] → l-phenylalanine [cytosol] + l-leucine [extracellular space] + sodium [cytosol]
   Genes: Slc7a6 and Slc3a2

480. Y+LAT2 Utilized transport
   l-tyrosine [cytosol] + l-leucine [extracellular space] + sodium [extracellular space] → l-leucine [cytosol] + sodium [cytosol] + l-tyrosine [extracellular space]
   Genes: Slc7a6 and Slc3a2

481. Y+LAT2 Utilized transport
   l-leucine [cytosol] + sodium [extracellular space] + l-tyrosine [extracellular space] → l-tyrosine [cytosol] + l-leucine [extracellular space] + sodium [cytosol]
   Genes: Slc7a6 and Slc3a2

482. Y+LAT2 Utilized transport
   l-proline [cytosol] + l-leucine [extracellular space] + sodium [extracellular space] → l-leucine [cytosol] + sodium [cytosol] + l-proline [extracellular space]
   Genes: Slc7a6 and Slc3a2

483. Y+LAT2 Utilized transport
   l-leucine [cytosol] + sodium [extracellular space] + l-proline [extracellular space] → l-proline [cytosol] + l-leucine [extracellular space] + sodium [cytosol]
   Genes: Slc7a6 and Slc3a2

484. Y+LAT2 Utilized transport
   l-valine [cytosol] + l-leucine [extracellular space] + sodium [extracellular space] → l-leucine [cytosol] + sodium [cytosol] + l-valine [extracellular space]
   Genes: Slc7a6 and Slc3a2

485. Y+LAT2 Utilized transport
   l-leucine [cytosol] + sodium [extracellular space] + l-valine [extracellular space] → l-valine [cytosol] + l-leucine [extracellular space] + sodium [cytosol]
   Genes: Slc7a6 and Slc3a2

486. Y+LAT2 Utilized transport
   l-threonine [cytosol] + l-leucine [extracellular space] + sodium [extracellular space] → l-leucine [cytosol] + sodium [cytosol] + l-threonine [extracellular space]
   Genes: Slc7a6 and Slc3a2

487. Y+LAT2 Utilized transport
   l-leucine [cytosol] + sodium [extracellular space] + l-threonine [extracellular space] → l-threonine [cytosol] + l-leucine [extracellular space] + sodium [cytosol]
   Genes: Slc7a6 and Slc3a2

488. L-serine/L-threonine Na-dependent exchange (Ser-L in)
   l-threonine [cytosol] + sodium [extracellular space] + l-serine [extracellular space] → l-serine [cytosol] + sodium [cytosol] + l-threonine [extracellular space]
   Genes: Slc1a5

489. L-serine/L-threonine Na-dependent exchange (Thr-L in)
   l-serine [cytosol] + sodium [extracellular space] + l-threonine [extracellular space] → l-threonine [cytosol] + sodium [cytosol] + l-serine [extracellular space]
   Genes: Slc1a5

490. L-serine via sodium symport
   sodium [extracellular space] + l-serine [extracellular space] → l-serine [cytosol] + sodium [cytosol]
   Genes: Slc38a1 or Slc38a2 or Slc38a4

491. Amino Acid-Polyamine-Organocation (APC) TCDB:2.A.3.8.1
   l-tryptophan [cytosol] + l-serine [extracellular space] ⇌ l-serine [cytosol] + l-tryptophan [extracellular space]
   Genes: Slc7a5

492. Amino Acid-Polyamine-Organocation (APC) TCDB:2.A.3.8.1
   l-tyrosine [cytosol] + l-serine [extracellular space] ⇌ l-serine [cytosol] + l-tyrosine [extracellular space]
   Genes: Slc7a5

493. Amino Acid-Polyamine-Organocation (APC) TCDB:2.A.3.8.1
   l-proline [cytosol] + l-serine [extracellular space] ⇌ l-serine [cytosol] + l-proline [extracellular space]
   Genes: Slc7a5

494. Na+/Proline-L symporter
   sodium [extracellular space] + l-proline [extracellular space] → l-proline [cytosol] + sodium [cytosol]
   Genes: Slc38a1 or Slc38a2 or Slc38a4

495. Na+/Proline-L symporter, reversible
   sodium [extracellular space] + l-proline [extracellular space] ⇌ l-proline [cytosol] + sodium [cytosol]
   Genes: Slc6a15

496. Amino Acid-Polyamine-Organocation (APC) TCDB:2.A.3.8.1
   l-proline [cytosol] + l-tryptophan [extracellular space] ⇌ l-tryptophan [cytosol] + l-proline [extracellular space]
   Genes: Slc7a5

497. Amino Acid-Polyamine-Organocation (APC) TCDB:2.A.3.8.1
   l-proline [cytosol] + l-phenylalanine [extracellular space] ⇌ l-phenylalanine [cytosol] + l-proline [extracellular space]
   Genes: Slc7a5

498. L-phenylalanine transport in via sodium symport - reversible
   sodium [extracellular space] + l-phenylalanine [extracellular space] ⇌ l-phenylalanine [cytosol] + sodium [cytosol]
   Genes: Slc6a15 or (Slc6a19 and Cltrn) or (Slc6a19 and Ace2)

499. L-phenylalanine transport via diffusion (extracellular to cytosol)
   l-phenylalanine [extracellular space] ⇌ l-phenylalanine [cytosol]
   Genes: Slc16a10 or Slc43a2 or Slc43a1

500. Y+LAT2 Utilized transport
   l-phenylalanine [cytosol] + sodium [extracellular space] + l-serine [extracellular space] → l-serine [cytosol] + sodium [cytosol] + l-phenylalanine [extracellular space]
   Genes: Slc7a6 and Slc3a2

501. L-phenylalanine transport in via sodium symport
   sodium [extracellular space] + l-phenylalanine [extracellular space] → l-phenylalanine [cytosol] + sodium [cytosol]
   Genes: Slc38a2

502. Y+LAT2 Utilized transport
   l-phenylalanine [cytosol] + sodium [extracellular space] + l-tryptophan [extracellular space] → l-tryptophan [cytosol] + sodium [cytosol] + l-phenylalanine [extracellular space]
   Genes: Slc7a6 and Slc3a2

503. Y+LAT2 Utilized transport
   l-serine [cytosol] + sodium [extracellular space] + l-phenylalanine [extracellular space] → l-phenylalanine [cytosol] + sodium [cytosol] + l-serine [extracellular space]
   Genes: Slc7a6 and Slc3a2

504. Y+LAT2 Utilized transport
   l-phenylalanine [cytosol] + sodium [extracellular space] + l-tyrosine [extracellular space] → l-tyrosine [cytosol] + sodium [cytosol] + l-phenylalanine [extracellular space]
   Genes: Slc7a6 and Slc3a2

505. Y+LAT2 Utilized transport
   l-tryptophan [cytosol] + sodium [extracellular space] + l-phenylalanine [extracellular space] → l-phenylalanine [cytosol] + sodium [cytosol] + l-tryptophan [extracellular space]
   Genes: Slc7a6 and Slc3a2

506. Y+LAT2 Utilized transport
   l-phenylalanine [cytosol] + sodium [extracellular space] + l-proline [extracellular space] → l-proline [cytosol] + sodium [cytosol] + l-phenylalanine [extracellular space]
   Genes: Slc7a6 and Slc3a2

507. Y+LAT2 Utilized transport
   l-tyrosine [cytosol] + sodium [extracellular space] + l-phenylalanine [extracellular space] → l-phenylalanine [cytosol] + sodium [cytosol] + l-tyrosine [extracellular space]
   Genes: Slc7a6 and Slc3a2

508. Y+LAT2 Utilized transport
   l-phenylalanine [cytosol] + sodium [extracellular space] + l-valine [extracellular space] → l-valine [cytosol] + sodium [cytosol] + l-phenylalanine [extracellular space]
   Genes: Slc7a6 and Slc3a2

509. Y+LAT2 Utilized transport
   l-proline [cytosol] + sodium [extracellular space] + l-phenylalanine [extracellular space] → l-phenylalanine [cytosol] + sodium [cytosol] + l-proline [extracellular space]
   Genes: Slc7a6 and Slc3a2

510. Y+LAT2 Utilized transport
   l-phenylalanine [cytosol] + sodium [extracellular space] + l-threonine [extracellular space] → l-threonine [cytosol] + sodium [cytosol] + l-phenylalanine [extracellular space]
   Genes: Slc7a6 and Slc3a2

511. Y+LAT2 Utilized transport
   l-valine [cytosol] + sodium [extracellular space] + l-phenylalanine [extracellular space] → l-phenylalanine [cytosol] + sodium [cytosol] + l-valine [extracellular space]
   Genes: Slc7a6 and Slc3a2

512. Amino Acid-Polyamine-Organocation (APC) TCDB:2.A.3.8.15
   l-phenylalanine [cytosol] + l-lysinium(1+) [extracellular space] → l-lysinium(1+) [cytosol] + l-phenylalanine [extracellular space]
   Genes: (Slc7a6 or Slc7a9) and Slc3a2

513. Y+LAT2 Utilized transport
   l-lysinium(1+) [cytosol] + sodium [extracellular space] + l-methionine [extracellular space] → l-methionine [cytosol] + sodium [cytosol] + l-lysinium(1+) [extracellular space]
   Genes: Slc7a6 and Slc3a2

514. Amino Acid-Polyamine-Organocation (APC) TCDB:2.A.3.8.15
   l-serine [cytosol] + l-lysinium(1+) [extracellular space] → l-lysinium(1+) [cytosol] + l-serine [extracellular space]
   Genes: (Slc7a6 or Slc7a9) and Slc3a2

515. Y+LAT2 Utilized transport
   l-lysinium(1+) [cytosol] + sodium [extracellular space] + l-tryptophan [extracellular space] → l-tryptophan [cytosol] + sodium [cytosol] + l-lysinium(1+) [extracellular space]
   Genes: Slc7a6 and Slc3a2

516. Amino Acid-Polyamine-Organocation (APC) TCDB:2.A.3.8.15
   l-methionine [cytosol] + l-lysinium(1+) [extracellular space] → l-lysinium(1+) [cytosol] + l-methionine [extracellular space]
   Genes: (Slc7a6 or Slc7a9) and Slc3a2

517. Y+LAT2 Utilized transport
   l-lysinium(1+) [cytosol] + sodium [extracellular space] + l-phenylalanine [extracellular space] → l-phenylalanine [cytosol] + sodium [cytosol] + l-lysinium(1+) [extracellular space]
   Genes: Slc7a6 and Slc3a2

518. Amino Acid-Polyamine-Organocation (APC) TCDB:2.A.3.8.15
   l-tryptophan [cytosol] + l-lysinium(1+) [extracellular space] → l-lysinium(1+) [cytosol] + l-tryptophan [extracellular space]
   Genes: (Slc7a6 or Slc7a9) and Slc3a2

519. Y+LAT2 Utilized transport
   l-lysinium(1+) [cytosol] + sodium [extracellular space] + l-tyrosine [extracellular space] → l-tyrosine [cytosol] + sodium [cytosol] + l-lysinium(1+) [extracellular space]
   Genes: Slc7a6 and Slc3a2

520. Amino Acid-Polyamine-Organocation (APC) TCDB:2.A.3.8.15
   l-tyrosine [cytosol] + l-lysinium(1+) [extracellular space] → l-lysinium(1+) [cytosol] + l-tyrosine [extracellular space]
   Genes: (Slc7a6 or Slc7a9) and Slc3a2

521. Y+LAT2 Utilized transport
   l-lysinium(1+) [cytosol] + sodium [extracellular space] + l-proline [extracellular space] → l-proline [cytosol] + sodium [cytosol] + l-lysinium(1+) [extracellular space]
   Genes: Slc7a6 and Slc3a2

522. Amino Acid-Polyamine-Organocation (APC) TCDB:2.A.3.8.15
   l-leucine [cytosol] + l-lysinium(1+) [extracellular space] → l-lysinium(1+) [cytosol] + l-leucine [extracellular space]
   Genes: (Slc7a6 or Slc7a9) and Slc3a2

523. Y+LAT2 Utilized transport
   l-lysinium(1+) [cytosol] + sodium [extracellular space] + l-valine [extracellular space] → l-valine [cytosol] + sodium [cytosol] + l-lysinium(1+) [extracellular space]
   Genes: Slc7a6 and Slc3a2

524. Amino Acid-Polyamine-Organocation (APC) TCDB:2.A.3.8.15
   l-proline [cytosol] + l-lysinium(1+) [extracellular space] → l-lysinium(1+) [cytosol] + l-proline [extracellular space]
   Genes: (Slc7a6 or Slc7a9) and Slc3a2

525. Y+LAT2 Utilized transport
   l-lysinium(1+) [cytosol] + sodium [extracellular space] + l-threonine [extracellular space] → l-threonine [cytosol] + sodium [cytosol] + l-lysinium(1+) [extracellular space]
   Genes: Slc7a6 and Slc3a2

526. Amino Acid-Polyamine-Organocation (APC) TCDB:2.A.3.8.15
   l-valine [cytosol] + l-lysinium(1+) [extracellular space] → l-lysinium(1+) [cytosol] + l-valine [extracellular space]
   Genes: (Slc7a6 or Slc7a9) and Slc3a2

527. L-valine transport in via sodium symport
   sodium [extracellular space] + l-valine [extracellular space] ⇌ l-valine [cytosol] + sodium [cytosol]
   Genes: Slc6a15 or Slc6a17 or Slc6a18 or Slc6a19

528. L-valine transport via diffusion (extracellular to cytosol)
   l-valine [extracellular space] ⇌ l-valine [cytosol]
   Genes: Slc43a1 or Slc43a2

529. Amino Acid-Polyamine-Organocation (APC) TCDB:2.A.3.8.1
   l-valine [cytosol] + l-serine [extracellular space] ⇌ l-serine [cytosol] + l-valine [extracellular space]
   Genes: Slc7a5

530. Amino Acid-Polyamine-Organocation (APC) TCDB:2.A.3.8.1
   l-threonine [cytosol] + l-serine [extracellular space] ⇌ l-serine [cytosol] + l-threonine [extracellular space]
   Genes: Slc7a5

531. Y+LAT2 Utilized transport
   l-serine [cytosol] + sodium [extracellular space] + l-tryptophan [extracellular space] → l-tryptophan [cytosol] + sodium [cytosol] + l-serine [extracellular space]
   Genes: Slc7a6 and Slc3a2

532. Y+LAT2 Utilized transport
   l-tryptophan [cytosol] + sodium [extracellular space] + l-serine [extracellular space] → l-serine [cytosol] + sodium [cytosol] + l-tryptophan [extracellular space]
   Genes: Slc7a6 and Slc3a2

533. Y+LAT2 Utilized transport
   l-serine [cytosol] + sodium [extracellular space] + l-tyrosine [extracellular space] → l-tyrosine [cytosol] + sodium [cytosol] + l-serine [extracellular space]
   Genes: Slc7a6 and Slc3a2

534. Y+LAT2 Utilized transport
   l-tyrosine [cytosol] + sodium [extracellular space] + l-serine [extracellular space] → l-serine [cytosol] + sodium [cytosol] + l-tyrosine [extracellular space]
   Genes: Slc7a6 and Slc3a2

535. Y+LAT2 Utilized transport
   l-serine [cytosol] + sodium [extracellular space] + l-proline [extracellular space] → l-proline [cytosol] + sodium [cytosol] + l-serine [extracellular space]
   Genes: Slc7a6 and Slc3a2

536. Amino Acid-Polyamine-Organocation (APC) TCDB:2.A.3.8.1
   l-proline [cytosol] + l-tyrosine [extracellular space] ⇌ l-tyrosine [cytosol] + l-proline [extracellular space]
   Genes: Slc7a5

537. Amino Acid-Polyamine-Organocation (APC) TCDB:2.A.3.8.1
   l-valine [cytosol] + l-proline [extracellular space] ⇌ l-proline [cytosol] + l-valine [extracellular space]
   Genes: Slc7a5 and Slc3a2

538. Amino Acid-Polyamine-Organocation (APC) TCDB:2.A.3.8.1
   l-threonine [cytosol] + l-proline [extracellular space] ⇌ l-proline [cytosol] + l-threonine [extracellular space]
   Genes: Slc7a5 and Slc3a2

539. Y+LAT2 Utilized transport
   l-proline [cytosol] + sodium [extracellular space] + l-serine [extracellular space] → l-serine [cytosol] + sodium [cytosol] + l-proline [extracellular space]
   Genes: Slc7a6 and Slc3a2

540. Y+LAT2 Utilized transport
   l-methionine [cytosol] + sodium [extracellular space] + l-proline [extracellular space] → l-proline [cytosol] + sodium [cytosol] + l-methionine [extracellular space]
   Genes: Slc7a6 and Slc3a2

541. Y+LAT2 Utilized transport
   l-proline [cytosol] + sodium [extracellular space] + l-methionine [extracellular space] → l-methionine [cytosol] + sodium [cytosol] + l-proline [extracellular space]
   Genes: Slc7a6 and Slc3a2

542. Y+LAT2 Utilized transport
   l-methionine [cytosol] + sodium [extracellular space] + l-valine [extracellular space] → l-valine [cytosol] + sodium [cytosol] + l-methionine [extracellular space]
   Genes: Slc7a6 and Slc3a2

543. Y+LAT2 Utilized transport
   l-valine [cytosol] + sodium [extracellular space] + l-methionine [extracellular space] → l-methionine [cytosol] + sodium [cytosol] + l-valine [extracellular space]
   Genes: Slc7a6 and Slc3a2

544. Y+LAT2 Utilized transport
   l-methionine [cytosol] + sodium [extracellular space] + l-threonine [extracellular space] → l-threonine [cytosol] + sodium [cytosol] + l-methionine [extracellular space]
   Genes: Slc7a6 and Slc3a2

545. Y+LAT2 Utilized transport
   l-threonine [cytosol] + sodium [extracellular space] + l-methionine [extracellular space] → l-methionine [cytosol] + sodium [cytosol] + l-threonine [extracellular space]
   Genes: Slc7a6 and Slc3a2

546. L-threonine via sodium symport
   sodium [extracellular space] + l-threonine [extracellular space] → l-threonine [cytosol] + sodium [cytosol]
   Genes: Slc38a1 or Slc38a2 or Slc38a4

547. L-threonine via sodium symport, reversible
   sodium [extracellular space] + l-threonine [extracellular space] ⇌ l-threonine [cytosol] + sodium [cytosol]
   Genes: Slc6a15

548. Amino Acid-Polyamine-Organocation (APC) TCDB:2.A.3.8.1
   l-threonine [cytosol] + l-tryptophan [extracellular space] ⇌ l-tryptophan [cytosol] + l-threonine [extracellular space]
   Genes: Slc7a5

549. Amino Acid-Polyamine-Organocation (APC) TCDB:2.A.3.8.1
   l-threonine [cytosol] + l-tyrosine [extracellular space] ⇌ l-tyrosine [cytosol] + l-threonine [extracellular space]
   Genes: Slc7a5

550. Amino Acid-Polyamine-Organocation (APC) TCDB:2.A.3.8.1
   l-threonine [cytosol] + l-valine [extracellular space] ⇌ l-valine [cytosol] + l-threonine [extracellular space]
   Genes: Slc7a5 and Slc3a2

551. Y+LAT2 Utilized transport
   l-tryptophan [cytosol] + sodium [extracellular space] + l-threonine [extracellular space] → l-threonine [cytosol] + sodium [cytosol] + l-tryptophan [extracellular space]
   Genes: Slc7a6 and Slc3a2

552. Y+LAT2 Utilized transport
   l-threonine [cytosol] + sodium [extracellular space] + l-tryptophan [extracellular space] → l-tryptophan [cytosol] + sodium [cytosol] + l-threonine [extracellular space]
   Genes: Slc7a6 and Slc3a2

553. Y+LAT2 Utilized transport
   l-tyrosine [cytosol] + sodium [extracellular space] + l-threonine [extracellular space] → l-threonine [cytosol] + sodium [cytosol] + l-tyrosine [extracellular space]
   Genes: Slc7a6 and Slc3a2

554. Y+LAT2 Utilized transport
   l-threonine [cytosol] + sodium [extracellular space] + l-phenylalanine [extracellular space] → l-phenylalanine [cytosol] + sodium [cytosol] + l-threonine [extracellular space]
   Genes: Slc7a6 and Slc3a2

555. Amino Acid-Polyamine-Organocation (APC) TCDB:2.A.3.8.15
   ornithine [extracellular space] + l-phenylalanine [cytosol] → ornithine [cytosol] + l-phenylalanine [extracellular space]
   Genes: (Slc7a6 or Slc7a9) and Slc3a2

556. Y+LAT2 Utilized transport
   ornithine [cytosol] + sodium [extracellular space] + l-tryptophan [extracellular space] → ornithine [extracellular space] + l-tryptophan [cytosol] + sodium [cytosol]
   Genes: Slc7a6 and Slc3a2

557. Amino Acid-Polyamine-Organocation (APC) TCDB:2.A.3.8.15
   ornithine [extracellular space] + l-tryptophan [cytosol] → ornithine [cytosol] + l-tryptophan [extracellular space]
   Genes: (Slc7a6 or Slc7a9) and Slc3a2

558. Y+LAT2 Utilized transport
   ornithine [cytosol] + sodium [extracellular space] + l-phenylalanine [extracellular space] → ornithine [extracellular space] + l-phenylalanine [cytosol] + sodium [cytosol]
   Genes: Slc7a6 and Slc3a2

559. Amino Acid-Polyamine-Organocation (APC) TCDB:2.A.3.8.15
   ornithine [extracellular space] + l-tyrosine [cytosol] → ornithine [cytosol] + l-tyrosine [extracellular space]
   Genes: (Slc7a6 or Slc7a9) and Slc3a2

560. Y+LAT2 Utilized transport
   ornithine [cytosol] + sodium [extracellular space] + l-tyrosine [extracellular space] → ornithine [extracellular space] + l-tyrosine [cytosol] + sodium [cytosol]
   Genes: Slc7a6 and Slc3a2

561. Amino Acid-Polyamine-Organocation (APC) TCDB:2.A.3.8.15
   ornithine [extracellular space] + l-proline [cytosol] → ornithine [cytosol] + l-proline [extracellular space]
   Genes: (Slc7a6 or Slc7a9) and Slc3a2

562. Y+LAT2 Utilized transport
   ornithine [cytosol] + sodium [extracellular space] + l-proline [extracellular space] → ornithine [extracellular space] + l-proline [cytosol] + sodium [cytosol]
   Genes: Slc7a6 and Slc3a2

563. Amino Acid-Polyamine-Organocation (APC) TCDB:2.A.3.8.15
   ornithine [extracellular space] + l-valine [cytosol] → ornithine [cytosol] + l-valine [extracellular space]
   Genes: (Slc7a6 or Slc7a9) and Slc3a2

564. Y+LAT2 Utilized transport
   ornithine [cytosol] + sodium [extracellular space] + l-valine [extracellular space] → ornithine [extracellular space] + l-valine [cytosol] + sodium [cytosol]
   Genes: Slc7a6 and Slc3a2

565. Amino Acid-Polyamine-Organocation (APC) TCDB:2.A.3.8.15
   ornithine [extracellular space] + l-threonine [cytosol] → ornithine [cytosol] + l-threonine [extracellular space]
   Genes: (Slc7a6 or Slc7a9) and Slc3a2

566. Y+LAT2 Utilized transport
   ornithine [cytosol] + sodium [extracellular space] + l-threonine [extracellular space] → ornithine [extracellular space] + l-threonine [cytosol] + sodium [cytosol]
   Genes: Slc7a6 and Slc3a2

567. Y+LAT2 Utilized transport
   l-threonine [cytosol] + sodium [extracellular space] + l-tyrosine [extracellular space] → l-tyrosine [cytosol] + sodium [cytosol] + l-threonine [extracellular space]
   Genes: Slc7a6 and Slc3a2

568. Y+LAT2 Utilized transport
   l-proline [cytosol] + sodium [extracellular space] + l-threonine [extracellular space] → l-threonine [cytosol] + sodium [cytosol] + l-proline [extracellular space]
   Genes: Slc7a6 and Slc3a2

569. Y+LAT2 Utilized transport
   l-tryptophan [cytosol] + sodium [extracellular space] + l-proline [extracellular space] → l-proline [cytosol] + sodium [cytosol] + l-tryptophan [extracellular space]
   Genes: Slc7a6 and Slc3a2

570. Y+LAT2 Utilized transport
   l-proline [cytosol] + sodium [extracellular space] + l-tryptophan [extracellular space] → l-tryptophan [cytosol] + sodium [cytosol] + l-proline [extracellular space]
   Genes: Slc7a6 and Slc3a2

571. Y+LAT2 Utilized transport
   l-tyrosine [cytosol] + sodium [extracellular space] + l-proline [extracellular space] → l-proline [cytosol] + sodium [cytosol] + l-tyrosine [extracellular space]
   Genes: Slc7a6 and Slc3a2

572. Y+LAT2 Utilized transport
   l-proline [cytosol] + sodium [extracellular space] + l-tyrosine [extracellular space] → l-tyrosine [cytosol] + sodium [cytosol] + l-proline [extracellular space]
   Genes: Slc7a6 and Slc3a2

573. Y+LAT2 Utilized transport
   l-valine [cytosol] + sodium [extracellular space] + l-proline [extracellular space] → l-proline [cytosol] + sodium [cytosol] + l-valine [extracellular space]
   Genes: Slc7a6 and Slc3a2

574. Y+LAT2 Utilized transport
   l-proline [cytosol] + sodium [extracellular space] + l-valine [extracellular space] → l-valine [cytosol] + sodium [cytosol] + l-proline [extracellular space]
   Genes: Slc7a6 and Slc3a2

575. Y+LAT2 Utilized transport
   l-threonine [cytosol] + sodium [extracellular space] + l-proline [extracellular space] → l-proline [cytosol] + sodium [cytosol] + l-threonine [extracellular space]
   Genes: Slc7a6 and Slc3a2

576. Y+LAT2 Utilized transport
   l-valine [cytosol] + sodium [extracellular space] + l-threonine [extracellular space] → l-threonine [cytosol] + sodium [cytosol] + l-valine [extracellular space]
   Genes: Slc7a6 and Slc3a2

577. Y+LAT2 Utilized transport
   l-threonine [cytosol] + sodium [extracellular space] + l-valine [extracellular space] → l-valine [cytosol] + sodium [cytosol] + l-threonine [extracellular space]
   Genes: Slc7a6 and Slc3a2

578. Y+LAT2 Utilized transport
   l-histidine [cytosol] + sodium [extracellular space] + l-threonine [extracellular space] → l-threonine [cytosol] + sodium [cytosol] + l-histidine [extracellular space]
   Genes: Slc7a6 and Slc3a2

579. Amino Acid-Polyamine-Organocation (APC) TCDB:2.A.3.8.15
   l-threonine [cytosol] + l-lysinium(1+) [extracellular space] → l-lysinium(1+) [cytosol] + l-threonine [extracellular space]
   Genes: (Slc7a6 or Slc7a9) and Slc3a2

580. Amino Acid-Polyamine-Organocation (APC) TCDB:2.A.3.8.15
   l-threonine [cytosol] + l-argininium(1+) [extracellular space] → l-argininium(1+) [cytosol] + l-threonine [extracellular space]
   Genes: (Slc7a6 or Slc7a9) and Slc3a2

581. Amino Acid-Polyamine-Organocation (APC) TCDB:2.A.3.8.1
   l-valine [cytosol] + l-tryptophan [extracellular space] ⇌ l-tryptophan [cytosol] + l-valine [extracellular space]
   Genes: Slc7a5

582. Amino Acid-Polyamine-Organocation (APC) TCDB:2.A.3.8.1
   l-tyrosine [cytosol] + l-tryptophan [extracellular space] ⇌ l-tryptophan [cytosol] + l-tyrosine [extracellular space]
   Genes: Slc7a5

583. Y+LAT2 Utilized transport
   l-tryptophan [cytosol] + sodium [extracellular space] + l-tyrosine [extracellular space] → l-tyrosine [cytosol] + sodium [cytosol] + l-tryptophan [extracellular space]
   Genes: Slc7a6 and Slc3a2

584. Y+LAT2 Utilized transport
   l-tyrosine [cytosol] + sodium [extracellular space] + l-tryptophan [extracellular space] → l-tryptophan [cytosol] + sodium [cytosol] + l-tyrosine [extracellular space]
   Genes: Slc7a6 and Slc3a2

585. Y+LAT2 Utilized transport
   l-tryptophan [cytosol] + sodium [extracellular space] + l-valine [extracellular space] → l-valine [cytosol] + sodium [cytosol] + l-tryptophan [extracellular space]
   Genes: Slc7a6 and Slc3a2

586. Y+LAT2 Utilized transport
   l-valine [cytosol] + sodium [extracellular space] + l-tryptophan [extracellular space] → l-tryptophan [cytosol] + sodium [cytosol] + l-valine [extracellular space]
   Genes: Slc7a6 and Slc3a2

587. Amino Acid-Polyamine-Organocation (APC) TCDB:2.A.3.8.1
   l-valine [cytosol] + l-tyrosine [extracellular space] ⇌ l-tyrosine [cytosol] + l-valine [extracellular space]
   Genes: Slc7a5

588. Y+LAT2 Utilized transport
   l-tyrosine [cytosol] + sodium [extracellular space] + l-valine [extracellular space] → l-valine [cytosol] + sodium [cytosol] + l-tyrosine [extracellular space]
   Genes: Slc7a6 and Slc3a2

589. Y+LAT2 Utilized transport
   l-valine [cytosol] + sodium [extracellular space] + l-tyrosine [extracellular space] → l-tyrosine [cytosol] + sodium [cytosol] + l-valine [extracellular space]
   Genes: Slc7a6 and Slc3a2

590. Y+LAT2 Utilized transport
   l-serine [cytosol] + sodium [extracellular space] + l-valine [extracellular space] → l-valine [cytosol] + sodium [cytosol] + l-serine [extracellular space]
   Genes: Slc7a6 and Slc3a2

591. Y+LAT2 Utilized transport
   l-valine [cytosol] + sodium [extracellular space] + l-serine [extracellular space] → l-serine [cytosol] + sodium [cytosol] + l-valine [extracellular space]
   Genes: Slc7a6 and Slc3a2

592. Amino Acid-Polyamine-Organocation (APC) TCDB:2.A.3.8.15
   l-valine [cytosol] + l-argininium(1+) [extracellular space] → l-argininium(1+) [cytosol] + l-valine [extracellular space]
   Genes: (Slc7a6 or Slc7a9) and Slc3a2

593. Hypoxanthine transport
   hypoxanthine [extracellular space] ⇌ hypoxanthine [cytosol]
   Genes: Slc29a2 or LOC100754792

594. Inosine transport (diffusion)
   inosine [extracellular space] ⇌ inosine [cytosol]
   Genes: Slc29a2 or LOC100754792

595. K+-Cl- cotransporter (NH4+)
   ammonium [extracellular space] + chloride [extracellular space] ⇌ ammonium [cytosol] + chloride [cytosol]
   Genes: Slc12a4 or Slc12a7 or Slc12a6 or Slc12a5

596. K+-Cl- cotransport
   potassium [extracellular space] + chloride [extracellular space] ⇌ potassium [cytosol] + chloride [cytosol]
   Genes: Slc12a7 or Slc12a5 or Slc12a6 or Slc12a4

597. keratan sulfate II (core2) transport, golgi to extracellular
   keratan sulfate ii (core 2-linked) [Golgi apparatus] → keratan sulfate ii (core 2-linked) [extracellular space]

598. keratan sulfate II (core4) transport, golgi to extracellular
   keratan sulfate ii (core 4-linked) [Golgi apparatus] → keratan sulfate ii (core 4-linked) [extracellular space]

599. keratan sulfate I transport, golgi to extracellular
   keratan sulfate i [Golgi apparatus] → keratan sulfate i [extracellular space]

600. lactose transport from Golgi to extracellular (via vesicle)
   lactose c12h22o11 [Golgi apparatus] → lactose c12h22o11 [extracellular space]